Vitamin B12 metabolism in Klebsiella oxytoca E718
Subsystem of AGORA2 Klebsiella oxytoca E718, a genome-scale metabolic model of Klebsiella oxytoca E718, version 2.01. It holds 33 reactions and 33 genes.
Reactions are grouped by the subsystem they have in other AGORA2 strains.

reaction | equation | compartment | EC | gene rule | PMID
CBIAT: Cobinamide adenyltransferase | ATP + Cobinamide + H+ ⇌ Adenosyl cobinamide + triphosphate(5-) | cytoplasm | 2.5.1.17 | A225_RS08570 or A225_RS12550 | -
ADOCBIK: Adenosyl cobinamide kinase | Adenosyl cobinamide + ATP → Adenosyl cobinamide phosphate + ADP + H+ | cytoplasm | 2.7.1.156 | A225_RS23155 | -
ACBIPGT: Adenosyl cobinamide phosphate guanyltransferase | Adenosyl cobinamide phosphate + GTP + H+ → Adenosine-GDP-cobinamide + Diphosphate | cytoplasm | 2.7.1.156 | 1191061.3.3818_35.peg or 1191061.3.4711_35.peg | -
ADOCBLS: Adenosylcobalamin 5-phosphate synthase | Adenosine-GDP-cobinamide + N1-(alpha-D-ribosyl)-5,6-dimethylbenzimidazole → Adenosylcobalamin + GMP + H+ | cytoplasm | 3.1.3.73 | 1191061.3.3817_38.peg | -
ADOCBIK2: Adenosyl cobinamide kinase (GTP) | Adenosyl cobinamide + GTP → Adenosyl cobinamide phosphate + GDP + H+ | cytoplasm | 2.7.1.156 | A225_RS23155 | -
CBL2D: NADH cobIIalamin oxidoreductase | 2 Cob(I)alamin + H+ + NAD+ ⇌ 2 Cob(II)alamin + NADH | cytoplasm | 1.16.1.4 | A225_RS23330 | -
CPC3MT: precorrin-3B C17-methyltransferase | S-Adenosyl-L-methionine + cobalt-precorrin 3 → S-Adenosyl-L-homocysteine + cobalt-precorrin 4 | cytoplasm | 2.1.1.131 | 1191061.3.4720_8.peg | -
P1CM: S adenosyl L methionine precorrin 1 C methyltransferase | S-Adenosyl-L-methionine + Precorrin 1 ⇌ S-Adenosyl-L-homocysteine + dihydrosirohydrochlorin | cytoplasm | - | A225_RS22860 or A225_RS26230 | -
UPP3MT3: S adenosyl L methionine uroporphyrinogen III C methyltransferase | S-Adenosyl-L-methionine + Uroporphyrinogen III ⇌ S-Adenosyl-L-homocysteine + H+ + Precorrin 1 | cytoplasm | - | A225_RS26230 or A225_RS22860 | -
PC20M: precorrin-2 C20-methyltransferase | S-Adenosyl-L-methionine + dihydrosirohydrochlorin → S-Adenosyl-L-homocysteine + H+ + Precorrin 3 A | cytoplasm | 2.1.1.130 | 1191061.3.4717.peg | -
SHCHD2: sirohydrochlorin dehydrogenase (NAD) | dihydrosirohydrochlorin + NAD+ → H+ + NADH + sirohydrochlorin | cytoplasm | 1.3.1.76, 2.1.1.107 | 1191061.3.4649_1_2.peg or 1191061.3.4649_1_2.peg or 1191061.3.5345_1_2.peg or 1191061.3.5345_1_2.peg | -
SHCHCC2: sirohydrochlorin cobaltochelatase, irreversible | Co2+ + sirohydrochlorin → cobalt-precorrin 2 + H+ | cytoplasm | 4.99.1.3 | 1191061.3.4718_3.peg | -
SHCHF: sirohydrochlorin ferrochelatase | Fe2+ + sirohydrochlorin → 3 H+ + Siroheme | cytoplasm | 2.1.1.107, 1.3.1.76, 4.99.1.4 | A225_RS26230 or A225_RS23190 or A225_RS22860 | -
CPC4MT: precorrin-4 C11-methyltransferase | S-Adenosyl-L-methionine + cobalt-precorrin 4 → S-Adenosyl-L-homocysteine + cobalt-precorrin 5 + H+ | cytoplasm | 2.1.1.133 | 1191061.3.4722.peg | -
CPC5MT1: Precorrin-5 C1-methyltransferase, step 1 | cobalt-precorrin 5 + H2O → Acetaldehyde + Cobalt-precorrin-5b + H+ | cytoplasm | - | 1191061.3.4721.peg | -
CPC5MT2: Precorrin-5 C1-methyltransferase, step 2 | S-Adenosyl-L-methionine + Cobalt-precorrin-5b → S-Adenosyl-L-homocysteine + cobalt-precorrin 6 | cytoplasm | - | 1191061.3.4725_14.peg | -
CPC6R: precorrin-6A reductase | cobalt-precorrin 6 + H+ + NADPH → cobalt-dihydro-precorrin 6 + NADP+ | cytoplasm | 1.3.1.54 | 1191061.3.4719_16.peg | -
CPC6MT: precorrin-6Y C5,15-methyltransferase (decarboxylating) | 2 S-Adenosyl-L-methionine + cobalt-dihydro-precorrin 6 → 2 S-Adenosyl-L-homocysteine + CO2 + cobalt-precorrin 8 + H+ | cytoplasm | 2.1.1.132 | 1191061.3.4724_22.peg | -
CPC8MM: precorrin-8X methylmutase | cobalt-precorrin 8 ⇌ Cobyrinate | cytoplasm | 5.4.1.2 | 1191061.3.4726.peg | -
CYRDAS: Cob(II)yrinate a,c-diamide synthase (glutamine-hydrolysing) | 2 ATP + Cobyrinate + 2 L-glutamine + H2O → 2 ADP + Cob(II)yrinate a,c diamide + 2 L-glutamate + H+ + Diphosphate | cytoplasm | 6.3.1.- | 1191061.3.4728_28.peg | -
CPPPGO2: Oxygen Independent coproporphyrinogen-III oxidase | 2 S-Adenosyl-L-methionine + Coproporphyrinogen III → 2 CO2 + 2 5-Deoxyadenosine + 2 L-methionine + Protoporphyrinogen IX | cytoplasm | 1.3.99.22 | A225_RS00020 | -
PPPGO3: protoporphyrinogen oxidase (anaerobic) | 3 Fumarate + Protoporphyrinogen IX → Protoporphyrin + 3 Succinate | cytoplasm | 1.3.3.4 | A225_RS01065 | -
CYRDAAT: cob(I)yrinic acid a,c-diamide adenosyltransferase | ATP + Cob(I)yrinate a,c diamide + H+ → Adenosyl cobyrinate diamide + triphosphate(5-) | cytoplasm | 2.5.1.17 | 1191061.3.1726_29.peg or 1191061.3.2517_31.peg or 1191061.3.4744_31.peg | -
ADCYRS: adenosylcobyric acid synthase (glutamine-hydrolysing) | Adenosyl cobyrinate diamide + 4 ATP + 4 L-glutamine + 4 H2O → adenosyl-cobyric acid + 4 ADP + 4 L-glutamate + 4 H+ + 4 phosphate | cytoplasm | 6.3.5.10 | 1191061.3.4712.peg | -
ADCPS1: adenosylcobinamide-phosphate synthase | adenosyl-cobyric acid + 1-Aminopropan-2-ol + ATP → Adenosyl cobinamide + ADP + H+ + phosphate | cytoplasm | 6.3.1.10 | 1191061.3.2303.peg or 1191061.3.4711_35.peg | -
ADCPS2: adenosylcobinamide-phosphate synthase | adenosyl-cobyric acid + D-1-Aminopropan-2-ol O-phosphate + ATP → Adenosyl cobinamide phosphate + ADP + H+ + phosphate | cytoplasm | 6.3.1.10 | 1191061.3.4727_33.peg | -
PC17M: precorrin-3B C17-methyltransferase | S-Adenosyl-L-methionine + Precorrin 3B → S-Adenosyl-L-homocysteine + 3 H+ + Precorrin 4 | cytoplasm | 2.1.1.131 | 1191061.3.4720_8.peg | -
PC6AR: precorrin-6A reductase | H+ + NADPH + Precorrin 6A → NADP+ + Precorrin 6B | cytoplasm | 1.3.1.54 | 1191061.3.4719_16.peg | -
PC6YM: precorrin-6Y C5,15-methyltransferase (decarboxylating) | 2 S-Adenosyl-L-methionine + Precorrin 6B → 2 S-Adenosyl-L-homocysteine + CO2 + 2 H+ + Precorrin 8 | cytoplasm | 2.1.1.132 | 1191061.3.4723_18.peg | -
PC8XM: precorrin-8X methylmutase | H+ + Precorrin 8 → Hydrogenobyrinate | cytoplasm | 5.4.1.2 | 1191061.3.4726.peg | -
R05224: Hydrogenobyrinate  <=> Hydrogenobyrinate a,c diamide | 2 ATP + 2 L-glutamine + H2O + Hydrogenobyrinate → 2 ADP + 2 L-glutamate + H+ + Hydrogenobyrinate a,c diamide + Diphosphate | cytoplasm | 6.3.5.9, 6.3.5.11 | 1191061.3.4728_28.peg | -
RZ5PP: alpha-ribazole 5-phosphate phosphatase | N1-(5-Phospho-alpha-D-ribosyl)-5,6-dimethylbenzimidazole + H2O → phosphate + N1-(alpha-D-ribosyl)-5,6-dimethylbenzimidazole | cytoplasm | 3.1.3.- | A225_RS08165 | -
THRPD: threonine-phosphate decarboxylase | H+ + L-Threonine O-3-phosphate → D-1-Aminopropan-2-ol O-phosphate + CO2 | cytoplasm | 4.1.1.81 | 1191061.3.4753.peg | -

Genes: 1191061.3.3818_35.peg, 1191061.3.4711_35.peg, 1191061.3.2303.peg, 1191061.3.4727_33.peg, 1191061.3.4712.peg, A225_RS23155, 1191061.3.3817_38.peg, A225_RS08570, A225_RS12550, A225_RS23330, 1191061.3.4720_8.peg, 1191061.3.4722.peg, 1191061.3.4721.peg, 1191061.3.4725_14.peg, 1191061.3.4724_22.peg, 1191061.3.4719_16.peg, 1191061.3.4726.peg, A225_RS00020, 1191061.3.1726_29.peg, 1191061.3.2517_31.peg, 1191061.3.4744_31.peg, 1191061.3.4728_28.peg, A225_RS22860, A225_RS26230, 1191061.3.4717.peg, 1191061.3.4723_18.peg, A225_RS01065, A225_RS08165, 1191061.3.4718_3.peg, 1191061.3.4649_1_2.peg, 1191061.3.5345_1_2.peg, A225_RS23190, 1191061.3.4753.peg